Organism: Rattus norvegicus
Category: Metabolic

Description
A triglyceride (TG, triacylglycerol, TAG, or triacylglyceride) is an ester derived from glycerol and three fatty acids. Triglycerides are the main constituents of body fat in humans and other animals, as well as vegetable fat. They are also present in the blood to enable the bidirectional transference of adipose fat and blood glucose from the liver, and are a major component of human skin oils (Wikipedia). De novo biosynthesis of triglycerides is also known as the phosphatidic acid pathway, and it is mainly associated with the liver and adipose tissue. All membrane-localized enzymes are coloured dark green in the image. First, dihydroxyacetone phosphate (or glycerone phosphate) from glycolysis is used by the cytosolic enzyme glycerol-3-phosphate dehydrogenase [NAD(+)] to synthesize sn-glycerol 3-phosphate. Second, the mitochondrial outer membrane enzyme glycerol-3-phosphate acyltransferase esterifies an acyl-group to the sn-1 position of sn-glycerol 3-phosphate to form 1-acyl-sn-glycerol 3-phosphate (lysophosphatidic acid or LPA). The next three steps are localized to the endoplasmic reticulum membrane. The enzyme 1-acyl-sn-glycerol-3-phosphate acyltransferase converts LPA into phosphatidic acid (1,2-diacyl-sn-glycerol 3-phosphate) by esterifying an acyl-group to the sn-2 position of the glycerol backbone. Next, magnesium-dependent phosphatidate phosphatase catalyzes the conversion of phosphatidic acid into diacylglycerol. Last, the enzyme diacylglycerol O-acyltransferase synthesizes triacylglycerol from diacylglycerol and a fatty acyl-CoA.

Reactions and transport
1. NADH + Dihydroxyacetone phosphate + Hydrogen Ion => NAD + Glycerol 3-phosphate; catalysed by Glycerol-3-phosphate dehydrogenase [NAD(+)], cytoplasmic (Gpd1l)
2. Glycerol 3-phosphate + Stearidonoyl-CoA => Coenzyme A + LPA(18:4(6Z,9Z,12Z,15Z)/0:0); catalysed by Glycerol-3-phosphate acyltransferase 2, mitochondrial (Gpat2)
3. Transport: LPA(18:4(6Z,9Z,12Z,15Z)/0:0) [Mitochondrial Outer Membrane] => LPA(18:4(6Z,9Z,12Z,15Z)/0:0) [Endoplasmic Reticulum Membrane]
4. LPA(18:4(6Z,9Z,12Z,15Z)/0:0) + Eicosadienoyl-CoA => Coenzyme A + PA(18:4(6Z,9Z,12Z,15Z)/20:2(11Z,14Z)); catalysed by 1-acylglycerol-3-phosphate O-acyltransferase 1
5. Water + PA(18:4(6Z,9Z,12Z,15Z)/20:2(11Z,14Z)) => DG(18:4(6Z,9Z,12Z,15Z)/20:2(11Z,14Z)/0:0) + Phosphate; catalysed by Lipin 2
6. Dihomo-gamma-Linolenoyl-CoA + DG(18:4(6Z,9Z,12Z,15Z)/20:2(11Z,14Z)/0:0) => Coenzyme A + TG(18:4(6Z,9Z,12Z,15Z)/20:2(11Z,14Z)/20:3(8Z,11Z,14Z)); catalysed by Diacylglycerol O-acyltransferase (Dgat1)

Linked pathways
Glycolysis via Dihydroxyacetone phosphate

Proteins
Glycerol-3-phosphate dehydrogenase [NAD(+)] (Gpd1l, D3ZAP9); Glycerol-3-phosphate acyltransferase 2, mitochondrial (Gpat2, D3ZI76); 1-acylglycerol-3-phosphate O-acyltransferase 1; Lipin 2; Diacylglycerol O-acyltransferase 1 (Dgat1, Q9ERM3)

Metabolites
Coenzyme A; DG(18:4(6Z,9Z,12Z,15Z)/20:2(11Z,14Z)/0:0); Dihomo-gamma-Linolenoyl-CoA; Dihydroxyacetone phosphate; Eicosadienoyl-CoA; Glycerol 3-phosphate; Hydrogen Ion; LPA(18:4(6Z,9Z,12Z,15Z)/0:0); NAD; NADH; PA(18:4(6Z,9Z,12Z,15Z)/20:2(11Z,14Z)); Phosphate; Stearidonoyl-CoA; TG(18:4(6Z,9Z,12Z,15Z)/20:2(11Z,14Z)/20:3(8Z,11Z,14Z)); Water

Pathway: De Novo Triacylglycerol Biosynthesis TG(18:4(6Z,9Z,12Z,15Z)/20:2(11Z,14Z)/20:3(8Z,11Z,14Z)) (SMP0091338, PW092358)